BiGGr 300267_13: Cofactor and Prosthetic Group Biosynthesis (part 2 of 2)
Organism: Shigella dysenteriae Sd197 (genome 300267.13)
221 reactions and 178 genes.

reaction | equation | compartment | EC | gene rule | PMID
__Ecoli_panGEMs__MPTAT: Molybdopterin adenylyltransferase | Molybdopterin + ATP(4-) + hydron -> Adenylated molybdopterin + diphosphate(3-) | cytosol | - | FGGLJMMG_00009 | -
__Ecoli_panGEMs__BMOCOS: Bis-molybdenum cofactor synthase | Molybdenum cofactor + Adenylated molybdopterin -> Bis-molybdenum cofactor + adenosine 5'-monophosphate(2-) + copper(2+) | cytosol | - | FGGLJMMG_00802 | -
__Ecoli_panGEMs__BMOGDS1: Bis-molybdopterin guanine dinucleotide synthase (single GDP) | Bis-molybdenum cofactor + GTP(4-) + hydron -> Bis-molybdopterin mono-guanine dinucleotide + diphosphate(3-) | cytosol | - | FGGLJMMG_04224 or (FGGLJMMG_04224 and FGGLJMMG_04225) | -
__Ecoli_panGEMs__BMOGDS2: Bis-molybdopterin guanine dinucleotide synthase | Bis-molybdopterin mono-guanine dinucleotide + GTP(4-) + hydron -> Bis-molybdopterin guanine dinucleotide + diphosphate(3-) | cytosol | - | (FGGLJMMG_04224 and FGGLJMMG_04225) or FGGLJMMG_04224 | -
__Ecoli_panGEMs__BWCOS: Tungsten bispterin cofactor synthase | Adenylated molybdopterin + Tungsten binding cofactor -> Tungsten bispterin cofactor + adenosine 5'-monophosphate(2-) + copper(2+) | cytosol | - | FGGLJMMG_00802 | -
__Ecoli_panGEMs__BWCOGDS1: Tungsten bispterin guanine dinucleotide synthase (single GDP) | Tungsten bispterin cofactor + GTP(4-) + hydron -> Tungsten bispterin cofactor mono-guanine dinucleotide + diphosphate(3-) | cytosol | - | (FGGLJMMG_04224 and FGGLJMMG_04225) or FGGLJMMG_04224 | -
__Ecoli_panGEMs__BWCOGDS2: Tungsten bispterin guanine dinucleotide synthase | Tungsten bispterin cofactor mono-guanine dinucleotide + GTP(4-) + hydron -> Tungsten bispterin cofactor guanine dinucleotide + diphosphate(3-) | cytosol | - | (FGGLJMMG_04224 and FGGLJMMG_04225) or FGGLJMMG_04224 | -
__Ecoli_panGEMs__WCOS: Tungsten pterin cofactor synthase | Adenylated molybdopterin + 2 hydron + tungstate -> Tungsten binding cofactor + adenosine 5'-monophosphate(2-) + copper(2+) + H2O | cytosol | - | FGGLJMMG_00802 | -
__Ecoli_panGEMs__MOCOS: Molybdenum cofactor synthase | Adenylated molybdopterin + 2 hydron + molybdate -> Molybdenum cofactor + adenosine 5'-monophosphate(2-) + copper(2+) + H2O | cytosol | - | FGGLJMMG_00802 | -
__Ecoli_panGEMs__MOGDS: Molybdopterin guanine dinucleotide synthase | Molybdenum cofactor + GTP(4-) + hydron -> Molybdopterin guanine dinucleotide + diphosphate(3-) | cytosol | - | (FGGLJMMG_04224 and FGGLJMMG_04225) or FGGLJMMG_04224 | -
__Ecoli_panGEMs__MOCDS: Molybdopterin cytidine dinucleotide synthase | Molybdenum cofactor + CTP(4-) + hydron -> Molybdopterin cytosine dinucleotide + diphosphate(3-) | cytosol | - | GAP | -
__Ecoli_panGEMs__OGMEACPS: 3-Oxo-glutaryl-[ACP] methyl ester synthase | Malonyl-[acyl-carrier protein] + hydron + malonyl-CoA methyl ester(4-) -> 3-Oxo-glutaryl-[acyl-carrier protein] methyl ester + CO2 + coenzyme A(4-) | cytosol | - | FGGLJMMG_02248 | -
__Ecoli_panGEMs__OGMEACPR: 3-Oxo-glutaryl-[ACP] methyl ester reductase | 3-Oxo-glutaryl-[acyl-carrier protein] methyl ester + hydron + NADPH(4-) -> 3-Hydroxyglutaryl-[acyl-carrier protein] methyl ester + NADP(3-) | cytosol | - | FGGLJMMG_02246 | -
__Ecoli_panGEMs__OGMEACPD: 3-Oxo-glutaryl-[ACP] methyl ester dehydratase | 3-Hydroxyglutaryl-[acyl-carrier protein] methyl ester -> Enoylglutaryl-[acyl-carrier protein] methyl ester + H2O | cytosol | - | FGGLJMMG_00206 | -
__Ecoli_panGEMs__EGMEACPR: Enoylglutaryl-[ACP] methyl ester reductase | Enoylglutaryl-[acyl-carrier protein] methyl ester + hydron + NADPH(4-) -> Glutaryl-[acyl-carrier protein] methyl ester + NADP(3-) | cytosol | - | FGGLJMMG_01473 | -
__Ecoli_panGEMs__OPMEACPS: 3-Oxo-pimeloyl-[ACP] methyl ester synthase | Glutaryl-[acyl-carrier protein] methyl ester + Malonyl-[acyl-carrier protein] + hydron -> Acyl carrier protein + 3-Oxo-pimeloyl-[acyl-carrier protein] methyl ester + CO2 | cytosol | - | FGGLJMMG_02764 | -
__Ecoli_panGEMs__OPMEACPR: 3-Oxo-pimeloyl-[ACP] methyl ester reductase | 3-Oxo-pimeloyl-[acyl-carrier protein] methyl ester + hydron + NADPH(4-) -> 3-Hydroxypimeloyl-[acyl-carrier protein] methyl ester + NADP(3-) | cytosol | - | FGGLJMMG_02246 | -
__Ecoli_panGEMs__OPMEACPD: 3-Oxo-pimeloyl-[ACP] methyl ester dehydratase | 3-Hydroxypimeloyl-[acyl-carrier protein] methyl ester -> Enoylpimeloyl-[acyl-carrier protein] methyl ester + H2O | cytosol | - | FGGLJMMG_00206 | -
__Ecoli_panGEMs__EPMEACPR: Enoylpimeloyl-[ACP] methyl ester reductase | Enoylpimeloyl-[acyl-carrier protein] methyl ester + hydron + NADPH(4-) -> Pimeloyl-[acyl-carrier protein] methyl ester + NADP(3-) | cytosol | - | FGGLJMMG_01473 | -
__Ecoli_panGEMs__PMEACPE: Pimeloyl-[ACP] methyl ester esterase | Pimeloyl-[acyl-carrier protein] methyl ester + H2O -> Pimeloyl-[acyl-carrier protein] + methanol | cytosol | - | FGGLJMMG_03986 | -
__Ecoli_panGEMs__AOXSr2: 8-amino-7-oxononanoate synthase | Pimeloyl-[acyl-carrier protein] + L-alanine -> (8S)-8-amino-7-oxononanoic acid zwitterion + Acyl carrier protein + CO2 | cytosol | - | FGGLJMMG_00880 | -
AMAOTr: adenosylmethionine-8-amino-7-oxononanoate transaminase | (8S)-8-amino-7-oxononanoic acid zwitterion + (S)-S-adenosyl-L-methionine <-> S-adenosyl-4-methylthio-2-oxobutanoate + (7R,8S)-7,8-diammoniononanoate | cytosol | 2.6.1.62 | FGGLJMMG_00882 | -
DBTS: dethiobiotin synthase | ATP(4-) + CO2 + (7R,8S)-7,8-diammoniononanoate -> ADP(3-) + (4R,5S)-dethiobiotin(1-) + 3 hydron + phosphate | cytosol | 6.3.3.3 | FGGLJMMG_00878 | -
CDGR: 7-cyano-7-deazaguanine reductase | 3 hydron + 2 NADPH(4-) + 7-cyano-7-deazaguanine -> 2 NADP(3-) + 7-ammoniomethyl-7-deazaguanine | cytosol | 1.7.1.13 | FGGLJMMG_04811 | -
CDGS: 7-deaza-7-carboxyguanine synthase | 5,6,7,8-tetrahydropterin-6-carboxylate + hydron -> 7-carboxylato-7-deazaguanine + ammonium | cytosol | 4.3.99.3 | - | -
CCGS: 7-cyano-7-carbaguanine synthase | ATP(4-) + 7-carboxylato-7-deazaguanine + ammonium -> ADP(3-) + H2O + hydron + phosphate + 7-cyano-7-deazaguanine | cytosol | 6.3.4.20 | FGGLJMMG_00304 | -
DHMPTR: Dihydromonapterin reductase | 7,8-dihydromonapterin + hydron + NADPH(4-) -> NADP(3-) + tetrahydromonapterin | cytosol | - | FGGLJMMG_01676 | -
__Ecoli_panGEMs__I2FE2ST: ISC [2Fe-2S] Transfer | IscU with bound [2Fe-2S] cluster + 4 hydron -> di-mu-sulfido-diiron(2+) + IscU scaffold protein | cytosol | - | FGGLJMMG_02996 and FGGLJMMG_02995 | -
__Ecoli_panGEMs__I2FE2SR: ISC [2Fe-2S] regeneration | [2Fe-1S] desulfurated iron-sulfur cluster + IscS with bound sulfur + IscU scaffold protein -> IscS sulfur acceptor protein + IscU with bound [2Fe-2S] cluster + 4 hydron | cytosol | - | FGGLJMMG_02996 and FGGLJMMG_02997 | -
__Ecoli_panGEMs__I2FE2SS2: ISC [2Fe-2S] Synthesis II | 2 IscS with bound sulfur + IscU with bound [2Fe-2S] cluster + FADH2(2-) + 2 iron(2+) -> FAD + 2 IscS sulfur acceptor protein + IscU with two bound [2Fe-2S] clusters + 6 hydron | cytosol | - | FGGLJMMG_02997 and FGGLJMMG_02996 | -
__Ecoli_panGEMs__LIPOCT: Lipoyl(octanoyl) transferase | Octanoyl-ACP (n-C8:0ACP) + hydron -> Acyl carrier protein + Octanoate (protein bound) | cytosol | - | FGGLJMMG_00591 | -
SEPHCHCS: 2-succinyl-5-enolpyruvyl-6-hydroxy-3-cyclohexene-1-carboxylate synthase | 2-oxoglutarate(2-) + hydron + isochorismate(2-) -> (1R,2S,5S,6S)-2-(3-carboxylatopropanoyl)-5-[(1-carboxylatovinyl)oxy]-6-hydroxycyclohex-3-ene-1-carboxylate + CO2 | cytosol | 2.2.1.9 | FGGLJMMG_02700 | -
SHCHCS3: 2-succinyl-6-hydroxy-2,4-cyclohexadiene 1-carboxylate synthase | (1R,2S,5S,6S)-2-(3-carboxylatopropanoyl)-5-[(1-carboxylatovinyl)oxy]-6-hydroxycyclohex-3-ene-1-carboxylate -> (1R,6R)-2-(3-carboxylatopropanoyl)-6-hydroxycyclohexa-2,4-diene-1-carboxylate + pyruvate | cytosol | 4.2.99.20 | FGGLJMMG_02699 | -
SUCBZS: O-succinylbenzoate-CoA synthase | (1R,6R)-2-(3-carboxylatopropanoyl)-6-hydroxycyclohexa-2,4-diene-1-carboxylate -> H2O + 2-succinatobenzoate | cytosol | 4.2.1.113 | FGGLJMMG_02697 | -
SUCBZL: o-succinylbenzoate-CoA ligase | ATP(4-) + coenzyme A(4-) + 2-succinatobenzoate -> adenosine 5'-monophosphate(2-) + diphosphate(3-) + 4-(2-carboxyphenyl)-4-oxobutanoyl-CoA(5-) | cytosol | 6.2.1.26 | FGGLJMMG_02696 | -
DHNCOAS: 1,4-dihydroxy-2-napthoyl-CoA synthase | hydron + 4-(2-carboxyphenyl)-4-oxobutanoyl-CoA(5-) -> 1,4-dihydroxy-2-naphthoyl-CoA(4-) + H2O | cytosol | - | FGGLJMMG_02698 | -
DHNCOAT: 1,4-dihydroxy-2-napthoyl-CoA thioesterase | 1,4-dihydroxy-2-naphthoyl-CoA(4-) + H2O -> coenzyme A(4-) + 1,4-dihydroxy-2-naphthoate + hydron | cytosol | - | FGGLJMMG_01824 | -
__Ecoli_panGEMs__THZPSN3: Thiazole phosphate synthesis | IscS with bound sulfur + ATP(4-) + dehydroglycinate + 1-deoxy-D-xylulose 5-phosphate(2-) + hydron + NADPH(4-) -> 4-methyl-5-(2-phosphonatooxyethyl)thiazole(2-) + IscS sulfur acceptor protein + adenosine 5'-monophosphate(2-) + CO2 + 2 H2O + NADP(3-) + diphosphate(3-) | cytosol | - | FGGLJMMG_00324 and FGGLJMMG_04063 and FGGLJMMG_02997 and FGGLJMMG_04060 and FGGLJMMG_04061 | -
OMMBLHXy: 2-Octaprenyl-3-methyl-6-methoxy-1,4-benzoquinol hydroxylase (NADPHl) | 5-methoxy-2-methyl-3-octaprenylhydroquinone + hydron + NADPH(4-) + dioxygen -> 3-demethylubiquinol-8 + H2O + NADP(3-) | cytosol | - | FGGLJMMG_00638 | -
OPHHXy: 2-Octaprenylphenol hydroxylase (NADPH) | 2-octaprenylphenol + hydron + NADPH(4-) + dioxygen -> 3-(all-trans-octaprenyl)benzene-1,2-diol + H2O + NADP(3-) | cytosol | - | FGGLJMMG_03471 | -
__Ecoli_panGEMs__OCTNLL: Octanoate non-lipoylated apo domain ligase | ATP(4-) + hydron + octanoate -> Octanoate (protein bound) + adenosine 5'-monophosphate(2-) + diphosphate(3-) | cytosol | - | FGGLJMMG_05064 | -
__Ecoli_panGEMs__AMPMS2: 4-amino-2-methyl-5-phosphomethylpyrimidine synthetase | 5-amino-1-(5-phospho-D-ribosyl)imidazole + H2O + NAD(1-) -> 4-amino-2-methyl-5-phosphonatooxymethylpyrimidine(2-) + 2 formate + 3 hydron + NADH(2-) | cytosol | - | FGGLJMMG_04058 | -
PMPK: phosphomethylpyrimidine kinase | 4-amino-2-methyl-5-phosphonatooxymethylpyrimidine(2-) + ATP(4-) -> 4-amino-2-methyl-5-diphosphonatooxymethylpyrimidine(3-) + ADP(3-) | cytosol | 2.7.4.7 | FGGLJMMG_02501 | -
2MAHMP: 2-Methyl-4-amino-5-hydroxymethylpyrimidine diphosphatase | 4-amino-2-methyl-5-diphosphonatooxymethylpyrimidine(3-) + H2O -> 4-amino-2-methyl-5-phosphonatooxymethylpyrimidine(2-) + hydron + phosphate | cytosol | - | FGGLJMMG_00414 or FGGLJMMG_02207 | -
PYDXPP: Pyridoxal 5-phosphate phosphatase | H2O + pyridoxal 5'-phosphate(2-) -> phosphate + pyridoxal | cytosol | 3.1.3.74 | FGGLJMMG_00414 or FGGLJMMG_04253 or FGGLJMMG_00754 or FGGLJMMG_00646 | -
PYDXK_1: pyridoxal kinase | ATP(4-) + pyridoxal -> ADP(3-) + hydron + pyridoxal 5'-phosphate(2-) | cytosol | - | FGGLJMMG_02871 or FGGLJMMG_02031 | -
PDXPP: Pyridoxine 5-phosphate phosphatase | H2O + pyridoxine 5'-phosphate(2-) -> phosphate + pyridoxine | cytosol | 3.1.3.74 | FGGLJMMG_00754 | -
PYDXNK: pyridoxine kinase | ATP(4-) + pyridoxine -> ADP(3-) + hydron + pyridoxine 5'-phosphate(2-) | cytosol | 2.7.1.35 | FGGLJMMG_02871 | -
PDX5POi: pyridoxine 5'-phosphate oxidase | dioxygen + pyridoxine 5'-phosphate(2-) -> hydrogen peroxide + pyridoxal 5'-phosphate(2-) | cytosol | 1.4.3.5 | FGGLJMMG_02033 | -
OHPBAT: O-Phospho-4-hydroxy-L-threonine:2-oxoglutarate aminotransferase | L-glutamate(1-) + (R)-3-hydroxy-2-oxo-4-(phosphonatoooxy)butanoate <-> 2-oxoglutarate(2-) + 4-(phosphonatooxy)-L-threonine(2-) | cytosol | 2.6.1.52 | FGGLJMMG_02580 | -
NNAM: nicotinamidase | H2O + nicotinamide -> nicotinate + ammonium | cytosol | 3.5.1.19 | FGGLJMMG_01626 | -
NAMNPP: nicotinic acid mononucleotide pyrophosphorylase | ATP(4-) + H2O + nicotinate + 5-O-phosphonato-alpha-D-ribofuranosyl diphosphate(5-) -> ADP(3-) + nicotinate D-ribonucleotide(2-) + phosphate + diphosphate(3-) | cytosol | 6.3.4.21 | FGGLJMMG_02551 | -
PNTK: pantothenate kinase | ATP(4-) + (R)-pantothenate -> (R)-4'-phosphonatopantothenate(3-) + ADP(3-) + hydron | cytosol | 2.7.1.33 | FGGLJMMG_04081 | -
PPNCL2_1: phosphopantothenate-cysteine ligase | (R)-4'-phosphonatopantothenate(3-) + CTP(4-) + L-cysteine zwitterion -> N-[(R)-4-phosphonatopantothenoyl]-L-cysteinate(3-) + cytidine 5'-monophosphate(2-) + hydron + diphosphate(3-) | cytosol | - | FGGLJMMG_04415 | -
__Ecoli_panGEMs__HEMEOS: Heme O synthase | 2-trans,6-trans-farnesyl diphosphate(3-) + H2O + ferroheme b(2-) -> ferroheme o(2-) + diphosphate(3-) | cytosol | - | GAP | -
THZPSN: thiazole phosphate synthesis | ATP(4-) + L-cysteine zwitterion + 1-deoxy-D-xylulose 5-phosphate(2-) + L-tyrosine -> p-hydroxybenzyl alcohol + 4-methyl-5-(2-phosphonatooxyethyl)thiazole(2-) + L-alanine + adenosine 5'-monophosphate(2-) + CO2 + H2O + hydron + diphosphate(3-) | cytosol | - | FGGLJMMG_03596 | -
TPRDCOAS: triphosphoribosyl-dephospho-CoA synthase | ATP(4-) + 3'-dephospho-CoA(2-) -> 2'-(5-triphosphoribosyl)-3'-dephospho-CoA(6-) + adenine | cytosol | 2.4.2.52 | GAP | -
TMPK: thiamine-phosphate kinase | ATP(4-) + thiamine(1+) monophosphate(2-) -> ADP(3-) + thiamine(1+) diphosphate(3-) | cytosol | 2.7.4.16 | FGGLJMMG_00336 | -
TDP: thiamin pyrophosphatase | H2O + thiamine(1+) diphosphate(3-) -> hydron + phosphate + thiamine(1+) monophosphate(2-) | cytosol | 3.6.1, 3.6.1.-, 3.6.1.15 | FGGLJMMG_02207 | -
HMPK1: hydroxymethylpyrimidine kinase (ATP) | 4-amino-5-hydroxymethyl-2-methylpyrimidine + ATP(4-) -> 4-amino-2-methyl-5-phosphonatooxymethylpyrimidine(2-) + ADP(3-) + hydron | cytosol | 2.7.1.49 | FGGLJMMG_02501 or FGGLJMMG_02871 | -
ICHORS: isochorismate synthase | chorismate(2-) <-> isochorismate(2-) | cytosol | 5.4.4.2 | FGGLJMMG_02701 | -
ICHORT: isochorismatase | H2O + isochorismate(2-) -> 2,3-dihydroxy-2,3-dihydrobenzoate + pyruvate | cytosol | 3.3.2.1 | FGGLJMMG_00560 | -
ICHORS:2: isochorismate synthase | chorismate(2-) -> isochorismate(2-) | cytosol | - | FGGLJMMG_00558 | -
ADCS: 4-amino-4-deoxychorismate synthase | chorismate(2-) + L-glutamine -> 4-amino-4-deoxychorismate(1-) + L-glutamate(1-) | cytosol | 2.6.1.85 | FGGLJMMG_01871 and FGGLJMMG_03833 | -
ADCL: 4-aminobenzoate synthase | 4-amino-4-deoxychorismate(1-) -> 4-aminobenzoate + hydron + pyruvate | cytosol | 4.1.3.38 | FGGLJMMG_02243 or FGGLJMMG_04929 | -
DHPS2_1: dihydropteroate synthase | (2-amino-4-hydroxy-7,8-dihydropteridin-6-yl)methyl diphosphate(3-) + 4-aminobenzoate -> 7,8-dihydropteroate + diphosphate(3-) | cytosol | 2.5.1.15 | FGGLJMMG_03665 | -
DHFS: dihydrofolate synthase | ATP(4-) + 7,8-dihydropteroate + L-glutamate(1-) -> ADP(3-) + dihydrofolate(2-) + hydron + phosphate | cytosol | 6.3.2.12, 6.3.2.17 | FGGLJMMG_02756 | -
4ABZGLUH: p-aminobenzoyl-glutamate hydrolase | N-(4-aminobenzoyl)-L-glutamate + H2O <-> 4-aminobenzoate + L-glutamate(1-) | cytosol | - | GAP | -
GLUCYS: gamma-glutamylcysteine synthetase | ATP(4-) + L-cysteine zwitterion + L-glutamate(1-) -> ADP(3-) + L-gamma-glutamyl-L-cysteinate(1-) + hydron + phosphate | cytosol | 6.3.2.2 | FGGLJMMG_03166 | -
GTHS: glutathione synthetase | ATP(4-) + L-gamma-glutamyl-L-cysteinate(1-) + glycine -> ADP(3-) + glutathionate(1-) + hydron + phosphate | cytosol | 6.3.2.3 | FGGLJMMG_03418 | -
HETZK_1: hydroxyethylthiazole kinase | 5-(2-hydroxyethyl)-4-methylthiazole + ATP(4-) -> 4-methyl-5-(2-phosphonatooxyethyl)thiazole(2-) + ADP(3-) + hydron | cytosol | - | FGGLJMMG_02502 | -
NADS1: NAD synthase (nh3) | ATP(4-) + deamido-NAD(2-) + ammonium -> adenosine 5'-monophosphate(2-) + hydron + NAD(1-) + diphosphate(3-) | cytosol | 6.3.1.5, 6.3.5.1 | FGGLJMMG_01668 | -
MOHMT: 3-methyl-2-oxobutanoate hydroxymethyltransferase | 3-methyl-2-oxobutanoate + H2O + (6R)-5,10-methylenetetrahydrofolate(2-) -> 2-dehydropantoate + (6S)-5,6,7,8-tetrahydrofolate(2-) | cytosol | 2.1.2.11 | FGGLJMMG_00158 | -
TMK: thiamine kinase | ATP(4-) + thiamine(1+) -> ADP(3-) + hydron + thiamine(1+) monophosphate(2-) | cytosol | 2.7.1.89 | FGGLJMMG_02233 | -
CHRPL: Chorismate pyruvate lyase | chorismate(2-) -> 4-hydroxybenzoate + pyruvate | cytosol | 4.1.3.40 | FGGLJMMG_04929 or FGGLJMMG_02243 | -
ASPO3: L-aspartate oxidase | L-aspartate(1-) + ubiquinone-8 -> hydron + iminoaspartate + ubiquinol-8 | cytosol | - | FGGLJMMG_03091 | -
QULNS_1: quinolinate synthase | glycerone phosphate(2-) + iminoaspartate -> 2 H2O + phosphate + quinolinate(2-) | cytosol | 2.5.1.72 | FGGLJMMG_00736 | -
ASPO5: L-aspartate oxidase | L-aspartate(1-) + fumarate(2-) -> hydron + iminoaspartate + succinate(2-) | cytosol | 1.5.99 | FGGLJMMG_03091 | -
ASPO4: L-aspartate oxidase | L-aspartate(1-) + menaquinone-8 -> hydron + iminoaspartate + menaquinol-8 | cytosol | - | FGGLJMMG_03091 | -
ASPO6: L-aspartate oxidase | L-aspartate(1-) + dioxygen -> hydrogen peroxide + hydron + iminoaspartate | cytosol | 1.4.3.16 | FGGLJMMG_03091 | -
DHBSH: 2,3-dihydroxybenzoylserine hydrolase | N-(2,3-dihydroxybenzoyl)-L-serinate + H2O -> 2,3-dihydroxybenzoate + L-serine | cytosol | - | - | -
GTHRDHpp: glutathione hydralase (periplasmic) | glutathionate(1-) + H2O -> L-cysteinylglycine zwitterion + L-glutamate(1-) | periplasm | 3.4.19, 3.4.19.13 | FGGLJMMG_03914 | -
MALCOAMT: Malonyl-CoA methyltransferase | (S)-S-adenosyl-L-methionine + malonyl-CoA(5-) -> S-adenosyl-L-homocysteine zwitterion + malonyl-CoA methyl ester(4-) | cytosol | - | FGGLJMMG_00879 | -
__Ecoli_panGEMs__LIPATPT: Lipoate-ATP adenylate transferase | ATP(4-) + (R)-lipoic acid -> Lipoyl-AMP + diphosphate(3-) | cytosol | - | FGGLJMMG_05064 | -
__Ecoli_panGEMs__LIPAMPL: Lipoyl-adenylate protein ligase | Lipoyl-AMP -> Lipoate (protein bound) + adenosine 5'-monophosphate(2-) | cytosol | - | FGGLJMMG_05064 | -
TYRL: tyrosine lyase | (S)-S-adenosyl-L-methionine + NADPH(4-) + L-tyrosine -> 5'-deoxyadenosine + dehydroglycinate + hydron + L-methionine + NADP(3-) + p-cresol | cytosol | 4.1.99.19 | FGGLJMMG_04062 | -
CXSAMS: carboxy-S-adenosyl-L-methionine synthase | (S)-S-adenosyl-L-methionine + prephenate(2-) -> S-adenosyl-S-carboxymethyl-L-homocysteine dizwitterion + H2O + keto-phenylpyruvate | cytosol | - | FGGLJMMG_01263 | -
__Ecoli_panGEMs__ACP1p: Acid phosphatase (FMN) | FMN + H2O -> phosphate + riboflavin | periplasm | - | FGGLJMMG_00387 | -
DXYLK: 1-Deoxy-D-xylulose kinase | ATP(4-) + 1-deoxy-D-xylulose -> ADP(3-) + 1-deoxy-D-xylulose 5-phosphate(2-) + hydron | cytosol | 2.7.1 | GAP | -
UPP3S: uroporphyrinogen-III synthase | preuroporphyrinogen(8-) -> H2O + uroporphyrinogen III(8-) | cytosol | 4.2.1.75 | FGGLJMMG_04276 | -
UPP3MT: uroporphyrinogen methyltransferase | 2 (S)-S-adenosyl-L-methionine + uroporphyrinogen III(8-) -> 2 S-adenosyl-L-homocysteine zwitterion + hydron + precorrin-2(7-) | cytosol | 2.1.1.107 | FGGLJMMG_03841 | -
__Ecoli_panGEMs__DNMPPA: Dihydroneopterin monophosphate dephosphorylase | 7,8-dihydroneopterin 3'-phosphate(2-) + H2O -> Dihydroneopterin + phosphate | cytosol | - | - | -
__Ecoli_panGEMs__DHNPTE: Dihydroneopterin epimerase | Dihydroneopterin <-> 7,8-dihydromonapterin | cytosol | - | FGGLJMMG_03539 | -
__Ecoli_panGEMs__DHNPA2r: Dihydroneopterin aldolase reversible | Dihydroneopterin <-> 2-amino-6-(hydroxymethyl)-7,8-dihydropteridin-4-ol + (Z)-1,2-ethenediol | cytosol | - | FGGLJMMG_03539 | -
HPPK_1: 6-hydroxymethyl-dihydropterin pyrophosphokinase | 2-amino-6-(hydroxymethyl)-7,8-dihydropteridin-4-ol + ATP(4-) -> (2-amino-4-hydroxy-7,8-dihydropteridin-6-yl)methyl diphosphate(3-) + adenosine 5'-monophosphate(2-) + hydron | cytosol | - | FGGLJMMG_00164 | -
GTPCII2: GTP cyclohydrolase II (25drapp) | GTP(4-) + 3 H2O -> 2,5-diamino-6-(1-D-ribosylamino)pyrimidin-4(3H)-one 5'-phosphate(2-) + formate + 2 hydron + diphosphate(3-) | cytosol | 3.5.4.25 | FGGLJMMG_01458 | -
GTPDPK: GTP diphosphokinase | ATP(4-) + GTP(4-) -> adenosine 5'-monophosphate(2-) + guanosine 3'-diphosphate 5'-triphosphate(7-) + hydron | cytosol | 2.7.6.5 | FGGLJMMG_03288 | -
GDTP: guanosine-5'-triphosphate,3'-diphosphate diphosphatase | guanosine 3'-diphosphate 5'-triphosphate(7-) + H2O -> hydron + phosphate + guanosine 3',5'-bis(diphosphate)(6-) | cytosol | 3.6.1.11, 3.6.1.40 | FGGLJMMG_04306 | -
PPGPPDP: guanosine-3',5'-bis(diphosphate) 3'-diphosphatase | H2O + guanosine 3',5'-bis(diphosphate)(6-) -> GDP(3-) + diphosphate(3-) | cytosol | 3.1.7.2 | FGGLJMMG_04430 | -
GDPDPK: GDP diphosphokinase | ATP(4-) + GDP(3-) -> adenosine 5'-monophosphate(2-) + hydron + guanosine 3',5'-bis(diphosphate)(6-) | cytosol | 2.7.6.5 | FGGLJMMG_03288 or FGGLJMMG_04430 | -
GDPTPDP: guanosine 3'-diphosphate 5'-triphosphate 3'-diphosphatase | guanosine 3'-diphosphate 5'-triphosphate(7-) + H2O -> GTP(4-) + diphosphate(3-) | cytosol | 3.1.7.2 | FGGLJMMG_04430 | -
GTPCI: GTP cyclohydrolase I | GTP(4-) + H2O -> 7,8-dihydroneopterin 3'-triphosphate(4-) + formate + hydron | cytosol | 3.5.4.16 | FGGLJMMG_02328 | -
DNTPPA: Dihydroneopterin triphosphate pyrophosphatase | 7,8-dihydroneopterin 3'-triphosphate(4-) + H2O -> 7,8-dihydroneopterin 3'-phosphate(2-) + hydron + diphosphate(3-) | cytosol | 3.6.1.67 | FGGLJMMG_01247 or FGGLJMMG_00133 | -
DHPTPE: dihydroneopterin triphosphate 2'-epimerase | 7,8-dihydroneopterin 3'-triphosphate(4-) <-> 7,8-dihydromonapterin 3-triphosphate(4-) | cytosol | 5.1.99. | FGGLJMMG_02741 | -
CPH4S: 6-carboxy-5,6,7,8-tetrahydropterin synthase | 7,8-dihydroneopterin 3'-triphosphate(4-) + H2O -> acetaldehyde + 5,6,7,8-tetrahydropterin-6-carboxylate + hydron + triphosphate(4-) | cytosol | 4.1.2.50 | FGGLJMMG_03252 | -
__Ecoli_panGEMs__CPMPS: Cyclic pyranopterin monophosphate synthase | GTP(4-) + H2O -> Cyclic pyranopterin monophosphate + diphosphate(3-) | cytosol | - | FGGLJMMG_00873 and FGGLJMMG_00875 | -
NMNDA: nicotinamide-nucleotide amidase | H2O + NMN(-) -> ammonium + nicotinate D-ribonucleotide(2-) | cytosol | 3.5.1.42 | FGGLJMMG_03178 | -
HMBS: hydroxymethylbilane synthase | H2O + 4 porphobilinogen(1-) -> preuroporphyrinogen(8-) + 4 ammonium | cytosol | 2.5.1.61, 4.3.1.8 | FGGLJMMG_04275 | -
NMNN: NMN nucleosidase | H2O + NMN(-) -> hydron + nicotinamide + D-ribofuranose 5-phosphate(2-) | cytosol | 3.2.2.14 | - | -